Model Exported from COBRA Toolbox (emilpaulitz/PCM): MetaCyc:sucrose biosynthesis I (from photosynthesis)
Organism: an organism or community that the file does not name
19 reactions and 9 genes.

1. D-Fructose-1,6-bisphosphate 1-phosphohydrolase (R00762), EC 3.1.3.11
   H2O, water + Fructose 1,6-bisphosphate + 4.18033 prot_G00841 => Orthophosphate + 2 H+, proton + D-Fructose 6-phosphate  (chloroplast)
   Genes: ATTanz_1_3G49720

2. D-glyceraldehyde-3-phosphate:NAD+ oxidoreductase (phosphorylating) (reversible) (R01061_REV_EXP_1), EC 1.2.1.12, 1.2.1.59
   NADH + H+, proton + 3-Phospho-D-glyceroyl phosphate + 0.140667 prot_G00090 => Orthophosphate + Glyceraldehyde 3-phosphate + NAD+  (chloroplast)
   Genes: ATTanz_1_1G24980

3. D-glyceraldehyde-3-phosphate:NAD+ oxidoreductase (phosphorylating) (R01061_EXP_1), EC 1.2.1.12, 1.2.1.59
   Orthophosphate + Glyceraldehyde 3-phosphate + NAD+ + 0.0862292 prot_G00090 => NADH + H+, proton + 3-Phospho-D-glyceroyl phosphate  (chloroplast)
   Genes: ATTanz_1_1G24980

4. D-glyceraldehyde-3-phosphate:NAD+ oxidoreductase (phosphorylating) (reversible) (R01061_REV_EXP_2), EC 1.2.1.12, 1.2.1.59
   NADH + H+, proton + 3-Phospho-D-glyceroyl phosphate + 0.140475 prot_G00332 => Orthophosphate + Glyceraldehyde 3-phosphate + NAD+  (chloroplast)
   Genes: ATTanz_1_1G71110

5. D-glyceraldehyde-3-phosphate:NAD+ oxidoreductase (phosphorylating) (R01061_EXP_2), EC 1.2.1.12, 1.2.1.59
   Orthophosphate + Glyceraldehyde 3-phosphate + NAD+ + 0.0861111 prot_G00332 => NADH + H+, proton + 3-Phospho-D-glyceroyl phosphate  (chloroplast)
   Genes: ATTanz_1_1G71110

6. D-fructose-1,6-bisphosphate D-glyceraldehyde-3-phosphate-lyase (glycerone-phosphate-forming) (reversible) (R01068_REV_EXP_1), EC 4.1.2.13
   4 H+, proton + glycerone phosphate + Glyceraldehyde 3-phosphate + 1.22625 prot_G00619 => Fructose 1,6-bisphosphate  (chloroplast)
   Genes: ATTanz_1_2G10470

7. D-fructose-1,6-bisphosphate D-glyceraldehyde-3-phosphate-lyase (glycerone-phosphate-forming) (R01068_EXP_1), EC 4.1.2.13
   Fructose 1,6-bisphosphate + 0.152093 prot_G00619 => 4 H+, proton + glycerone phosphate + Glyceraldehyde 3-phosphate  (chloroplast)
   Genes: ATTanz_1_2G10470

8. D-fructose-1,6-bisphosphate D-glyceraldehyde-3-phosphate-lyase (glycerone-phosphate-forming) (reversible) (R01068_REV_EXP_2), EC 4.1.2.13
   4 H+, proton + glycerone phosphate + Glyceraldehyde 3-phosphate + 1.2401 prot_G00455 => Fructose 1,6-bisphosphate  (chloroplast)
   Genes: ATTanz_1_2G21500

9. D-fructose-1,6-bisphosphate D-glyceraldehyde-3-phosphate-lyase (glycerone-phosphate-forming) (R01068_EXP_2), EC 4.1.2.13
   Fructose 1,6-bisphosphate + 0.153811 prot_G00455 => 4 H+, proton + glycerone phosphate + Glyceraldehyde 3-phosphate  (chloroplast)
   Genes: ATTanz_1_2G21500

10. D-fructose-1,6-bisphosphate D-glyceraldehyde-3-phosphate-lyase (glycerone-phosphate-forming) (reversible) (R01068_REV_EXP_3), EC 4.1.2.13
   4 H+, proton + glycerone phosphate + Glyceraldehyde 3-phosphate + 1.24274 prot_G01192 => Fructose 1,6-bisphosphate  (chloroplast)
   Genes: ATTanz_1_4G46070

11. D-fructose-1,6-bisphosphate D-glyceraldehyde-3-phosphate-lyase (glycerone-phosphate-forming) (R01068_EXP_3), EC 4.1.2.13
   Fructose 1,6-bisphosphate + 0.154139 prot_G01192 => 4 H+, proton + glycerone phosphate + Glyceraldehyde 3-phosphate  (chloroplast)
   Genes: ATTanz_1_4G46070

12. ATP:3-phospho-D-glycerate 1-phosphotransferase (reversible) (R01512_REV_EXP_1), EC 2.7.2.3
   Adenosine 5-diphosphate + 3-Phospho-D-glyceroyl phosphate + 0.00436532 prot_G00077 => Adenosine 5-triphosphate + 3-Phosphoglycerate  (chloroplast)
   Genes: ATTanz_1_1G50360

13. ATP:3-phospho-D-glycerate 1-phosphotransferase (R01512_EXP_1), EC 2.7.2.3
   Adenosine 5-triphosphate + 3-Phosphoglycerate + 0.135701 prot_G00077 => Adenosine 5-diphosphate + 3-Phospho-D-glyceroyl phosphate  (chloroplast)
   Genes: ATTanz_1_1G50360

14. ATP:3-phospho-D-glycerate 1-phosphotransferase (reversible) (R01512_REV_EXP_2), EC 2.7.2.3
   Adenosine 5-diphosphate + 3-Phospho-D-glyceroyl phosphate + 0.00436922 prot_G00716 => Adenosine 5-triphosphate + 3-Phosphoglycerate  (chloroplast)
   Genes: ATTanz_1_3G21580

15. ATP:3-phospho-D-glycerate 1-phosphotransferase (R01512_EXP_2), EC 2.7.2.3
   Adenosine 5-triphosphate + 3-Phosphoglycerate + 0.135823 prot_G00716 => Adenosine 5-diphosphate + 3-Phospho-D-glyceroyl phosphate  (chloroplast)
   Genes: ATTanz_1_3G21580

16. UDP-glucose:D-fructose-6-phosphate 2-alpha-D-glucosyltransferase (R00766), EC 2.4.1.14
   UDP-Glucose + D-Fructose 6-phosphate + 0.447034 prot_standard => Uridine diphosphate + H+, proton + Sucrose 6'-phosphate  (chloroplast)
   Note: Evidence and GPR from Uniprot or BRENDA

17. sucrose-6F-phosphate phosphohydrolase (R00805), EC 3.1.3.24
   H2O, water + Sucrose 6'-phosphate + 0.447034 prot_standard => Orthophosphate + 2 H+, proton + Sucrose  (chloroplast)
   Note: Evidence and GPR from Uniprot or BRENDA

18. alpha-D-Glucose 6-phosphate ketol-isomerase (reversible) (R02740_REV), EC 5.3.1.9
   D-Fructose 6-phosphate + 0.0239509 prot_G01028 => alpha-D-Glucose 6-phosphate  (chloroplast)
   Genes: ATTanz_1_4G31590

19. alpha-D-Glucose 6-phosphate ketol-isomerase (R02740), EC 5.3.1.9
   alpha-D-Glucose 6-phosphate + 0.00467509 prot_G01028 => D-Fructose 6-phosphate  (chloroplast)
   Genes: ATTanz_1_4G31590